One subsystem of AGORA 1.03 Paenibacillus graminis C4D1M, a genome-scale metabolic model of Paenibacillus graminis C4D1M: 6 reactions and 13 genes.

1. (5-Glutamyl)-peptide:amino-acid 5-glutamyltransferase
   L-3-Cyanoalanine + L-glutamate(1-) + H+ ⇌ gamma-Glutamyl-beta-cyanoalanine + H2O  (cytosol)
   Genes: g.1267.peg.422 or g.1267.peg.3288 or g.1267.peg.5211 or g.1267.peg.2508

2. (5-Glutamyl)-peptide:amino-acid 5-glutamyltransferase
   L-3-Cyanoalanine + L-glutamate(1-) + 2 H+ → gamma-Glutamyl-3-aminopropiononitrile + CO2 + H2O  (cytosol)
   Genes: g.1267.peg.422 or g.1267.peg.3288 or g.1267.peg.5211 or g.1267.peg.2508

3. Alanyl Aminopeptidase (Cys-Gly), EC 3.4.11.1, 3.4.11.2, 3.4.11.23
   L-cysteinylglycine + H2O → L-cysteine + Glycine  (cytosol)
   Genes: (g.1267.peg.1933 or g.1267.peg.1856) or g.1267.peg.1202 or g.1267.peg.3947 or (g.1267.peg.2516 or g.1267.peg.2385) or (g.1267.peg.2385 or g.1267.peg.2516)

4. Gamma-Glutamylcysteine Synthetase, EC 6.3.2.2
   ATP + L-cysteine + L-glutamate(1-) → ADP + gamma-L-Glutamyl-L-cysteine + H+ + phosphate  (cytosol)
   Genes: g.1267.peg.3971 or g.1267.peg.3868

5. Glutathione Synthetase, EC 6.3.2.3
   ATP + gamma-L-Glutamyl-L-cysteine + Glycine → ADP + Reduced glutathione + H+ + phosphate  (cytosol)
   Genes: g.1267.peg.403

6. Gamma-glutamyltransferase
   L-cysteinylglycine + L-glutamate(1-) → Reduced glutathione + H2O  (cytosol)
   Genes: g.1267.peg.2508 or g.1267.peg.5211 or g.1267.peg.3288 or g.1267.peg.422

Subsystem: Glutathione metabolism